One subsystem of KBase model GCF_000016745.1, a genome-scale metabolic model of Geotalea uraniireducens Rf4: 10 reactions and 12 genes.
The model file names no subsystems; reactions are grouped by the subsystem or pathway that their identifiers have in BiGG, VMH, KEGG or MetaCyc, so a group may be only a fragment of its pathway.

1. (S)-methylmalonyl-CoA carboxy-lyase (propanoyl-CoA-forming), EC 4.1.1.41, 4.1.1.94, 7.2.4.3
   H+ + D-methylmalonyl-CoA -> CO2 + Propionyl-CoA  (cytosol)
   Genes: GURA_RS18025
   KEGG R00923

2. propanoyl-CoA:oxaloacetate C-propanoyltransferase (thioester-hydrolysing, 1-carboxyethyl-forming), EC 2.3.3.5, 4.1.3.31
   H2O + Oxaloacetate + Propionyl-CoA -> CoA + H+ + 2-Methylcitrate  (cytosol)
   Genes: GURA_RS00360
   KEGG R00931

3. 2-Hydroxybutane-1,2,3-tricarboxylate hydro-lyase, EC 4.2.1.79
   2-Methylcitrate <-> H2O + cis-2-Methylaconitate  (cytosol)
   Genes: GURA_RS00365
   KEGG R04424

4. (2S,3R)-3-Hydroxybutane-1,2,3-tricarboxylate hydro-lyase, EC 4.2.1.99
   Methylisocitrate <-> H2O + cis-2-Methylaconitate  (cytosol)
   Genes: GURA_RS09830
   KEGG R04425

5. propanoyl-CoA:phosphate propanoyltransferase, EC 2.3.1.-, 2.3.1.222, 2.3.1.8
   Phosphate + Propionyl-CoA <-> CoA + Propionyl phosphate  (cytosol)
   Genes: GURA_RS17295
   KEGG R00921

6. ATP:propanoate phosphotransferase, EC 2.7.2.1, 2.7.2.15
   ATP + Propionate <-> ADP + Propionyl phosphate  (cytosol)
   Genes: GURA_RS02025 and GURA_RS17300 and GURA_RS13515
   KEGG R01353

7. Propanoate:CoA ligase (ADP-forming), EC 6.2.1.13
   ATP + CoA + Propionate <-> ADP + Phosphate + Propionyl-CoA  (cytosol)
   Genes: GURA_RS08185 or (GURA_RS14745 and GURA_RS14740)
   KEGG R00920

8. (2S,3R)-3-hydroxybutane-1,2,3-tricarboxylate pyruvate-lyase (succinate-forming), EC 4.1.3.30
   Methylisocitrate <-> Pyruvate + Succinate  (cytosol)
   Genes: GURA_RS00355
   KEGG R00409

9. ATP:propanoate adenylyltransferase, EC 6.2.1.1, 6.2.1.17
   PPi + Propionyladenylate -> ATP + Propionate  (cytosol)
   Genes: GURA_RS08185
   KEGG R01354

10. Propionyladenylate:CoA propionyltransferase, EC 6.2.1.1, 6.2.1.17
   CoA + Propionyladenylate -> AMP + H+ + Propionyl-CoA  (cytosol)
   Genes: GURA_RS08185
   KEGG R00926

Subsystem: Propanoate metabolism